Fatty acid biosynthesis in Aliivibrio salmonicida
Subsystem of Aliivibrio_salmonicida_A_NWS_MAG_00012_testmultiplegenomes (TheMEMOLab/SalmonMicrobialGenomeAtlas_SMGA), a genome-scale metabolic model of Aliivibrio salmonicida. It holds 33 reactions and 21 genes.
The model file names no subsystems; reactions are grouped by the subsystem or pathway that their identifiers have in BiGG, VMH, KEGG or MetaCyc, so a group may be only a fragment of its pathway.

- ATP + Bicarbonate + Acetyl-CoA -> H+ + ADP + Phosphate + Malonyl CoA in the cytosol. Acetyl CoA carbon dioxide ligase ADP forming (EC 6.4.1.2), encoded by Aliivibrio_salmonicida_A_NWS_MAG_00012__testmultiplegenomes.RAST.CDS.309 or Aliivibrio_salmonicida_A_NWS_MAG_00012__testmultiplegenomes.RAST.CDS.1961.
- H+ + Malonyl CoA + ACP <-> CoA + Malonyl-[acyl-carrier protein] in the cytosol. Malonyl CoA acyl carrier protein S malonyltransferase (EC 2.3.1.39, 2.3.1.85, 2.3.1.86), encoded by (Aliivibrio_salmonicida_A_NWS_MAG_00012__testmultiplegenomes.RAST.CDS.2003 or Aliivibrio_salmonicida_A_NWS_MAG_00012__testmultiplegenomes.RAST.CDS.608 or Aliivibrio_salmonicida_A_NWS_MAG_00012__testmultiplegenomes.RAST.CDS.2004) or Aliivibrio_salmonicida_A_NWS_MAG_00012__testmultiplegenomes.RAST.CDS.610.
- Octanoyl-ACP (n-C8:0ACP) + Malonyl-[acyl-carrier protein] -> CO2 + 3 Oxodecanoyl acyl carrier protein + ACP in the cytosol. Octanoyl acyl carrier protein malonyl acyl carrier protein C acyltransferase decarboxylating (EC 2.3.1.179, 2.3.1.180, 2.3.1.41), encoded by Aliivibrio_salmonicida_A_NWS_MAG_00012__testmultiplegenomes.RAST.CDS.1956 or (Aliivibrio_salmonicida_A_NWS_MAG_00012__testmultiplegenomes.RAST.CDS.607 or Aliivibrio_salmonicida_A_NWS_MAG_00012__testmultiplegenomes.RAST.CDS.2593) or Aliivibrio_salmonicida_A_NWS_MAG_00012__testmultiplegenomes.RAST.CDS.2654 or Aliivibrio_salmonicida_A_NWS_MAG_00012__testmultiplegenomes.RAST.CDS.2006.
- NADP+ + 3R 3 Hydroxydecanoyl acyl carrier protein <-> H+ + NADPH + 3 Oxodecanoyl acyl carrier protein in the cytosol. 3R 3 Hydroxydecanoyl acyl carrier protein NADP plus oxidoreductase (EC 1.1.1.100, 2.3.1.85, 2.3.1.86), encoded by Aliivibrio_salmonicida_A_NWS_MAG_00012__testmultiplegenomes.RAST.CDS.2652 or Aliivibrio_salmonicida_A_NWS_MAG_00012__testmultiplegenomes.RAST.CDS.609.
- Acetyl-CoA + ACP <-> CoA + Acetyl-ACP in the cytosol. acetyl CoA acyl carrier protein S acetyltransferase (EC 2.3.1.179, 2.3.1.180, 2.3.1.38), encoded by Aliivibrio_salmonicida_A_NWS_MAG_00012__testmultiplegenomes.RAST.CDS.2003 or Aliivibrio_salmonicida_A_NWS_MAG_00012__testmultiplegenomes.RAST.CDS.608 or Aliivibrio_salmonicida_A_NWS_MAG_00012__testmultiplegenomes.RAST.CDS.2004.
- Malonyl-[acyl-carrier protein] + Acetyl-ACP -> CO2 + Acetoacetyl-ACP + ACP in the cytosol. Acyl acyl carrier protein malonyl acyl carrier protein C acyltransferase decarboxylating (EC 2.3.1.179, 2.3.1.180, 2.3.1.41), encoded by Aliivibrio_salmonicida_A_NWS_MAG_00012__testmultiplegenomes.RAST.CDS.1956 or Aliivibrio_salmonicida_A_NWS_MAG_00012__testmultiplegenomes.RAST.CDS.2651 or (Aliivibrio_salmonicida_A_NWS_MAG_00012__testmultiplegenomes.RAST.CDS.2593 or Aliivibrio_salmonicida_A_NWS_MAG_00012__testmultiplegenomes.RAST.CDS.607) or Aliivibrio_salmonicida_A_NWS_MAG_00012__testmultiplegenomes.RAST.CDS.2654 or Aliivibrio_salmonicida_A_NWS_MAG_00012__testmultiplegenomes.RAST.CDS.2006.
- H+ + CoA + Palmitoyl-ACP (n-C16:0ACP) <-> Palmitoyl-CoA (n-C16:0CoA) + ACP in the cytosol. Acyl carrier protein acetyltransferase, encoded by Aliivibrio_salmonicida_A_NWS_MAG_00012__testmultiplegenomes.RAST.CDS.610.
- NADP+ + 3R 3 Hydroxybutanoyl acyl carrier protein <-> NADPH + Acetoacetyl-ACP in the cytosol. 3R 3 Hydroxybutanoyl acyl carrier protein NADP plus oxidoreductase (EC 1.1.1.100, 2.3.1.85, 2.3.1.86), encoded by Aliivibrio_salmonicida_A_NWS_MAG_00012__testmultiplegenomes.RAST.CDS.2652 or Aliivibrio_salmonicida_A_NWS_MAG_00012__testmultiplegenomes.RAST.CDS.609.
- Myristoyl-ACP (n-C14:0ACP) + Malonyl-[acyl-carrier protein] -> CO2 + 3 Oxohexadecanoyl acp + ACP in the cytosol. Tetradecanoyl acyl carrier protein malonyl acyl carrier protein C acyltransferase decarboxylating (EC 2.3.1.179, 2.3.1.180, 2.3.1.41), encoded by Aliivibrio_salmonicida_A_NWS_MAG_00012__testmultiplegenomes.RAST.CDS.1956 or Aliivibrio_salmonicida_A_NWS_MAG_00012__testmultiplegenomes.RAST.CDS.2651 or (Aliivibrio_salmonicida_A_NWS_MAG_00012__testmultiplegenomes.RAST.CDS.2593 or Aliivibrio_salmonicida_A_NWS_MAG_00012__testmultiplegenomes.RAST.CDS.607) or Aliivibrio_salmonicida_A_NWS_MAG_00012__testmultiplegenomes.RAST.CDS.2654 or Aliivibrio_salmonicida_A_NWS_MAG_00012__testmultiplegenomes.RAST.CDS.2006.
- NADP+ + 3R 3 Hydroxypalmitoyl acyl carrier protein <-> NADPH + 3 Oxohexadecanoyl acp in the cytosol. 3R 3 Hydroxypalmitoyl acyl carrier protein NADP plus oxidoreductase (EC 1.1.1.100, 2.3.1.85, 2.3.1.86), encoded by Aliivibrio_salmonicida_A_NWS_MAG_00012__testmultiplegenomes.RAST.CDS.2652 or Aliivibrio_salmonicida_A_NWS_MAG_00012__testmultiplegenomes.RAST.CDS.609.
- Dodecanoyl-ACP (n-C12:0ACP) + Malonyl-[acyl-carrier protein] -> CO2 + 3 Oxotetradecanoyl acyl carrier protein + ACP in the cytosol. dodecanoyl acyl carrier protein malonyl acyl carrier protein C acyltransferase decarboxylating (EC 2.3.1.179, 2.3.1.180, 2.3.1.41), encoded by Aliivibrio_salmonicida_A_NWS_MAG_00012__testmultiplegenomes.RAST.CDS.1956 or (Aliivibrio_salmonicida_A_NWS_MAG_00012__testmultiplegenomes.RAST.CDS.2593 or Aliivibrio_salmonicida_A_NWS_MAG_00012__testmultiplegenomes.RAST.CDS.607) or Aliivibrio_salmonicida_A_NWS_MAG_00012__testmultiplegenomes.RAST.CDS.2654 or Aliivibrio_salmonicida_A_NWS_MAG_00012__testmultiplegenomes.RAST.CDS.2006.
- NADP+ + (R)-3-Hydroxytetradecanoyl-[acyl-carrier protein] <-> NADPH + 3 Oxotetradecanoyl acyl carrier protein in the cytosol. 3R 3 Hydroxytetradecanoyl acyl carrier protein NADP plus oxidoreductase (EC 1.1.1.100, 2.3.1.85, 2.3.1.86), encoded by Aliivibrio_salmonicida_A_NWS_MAG_00012__testmultiplegenomes.RAST.CDS.609.
- Butyryl-ACP (n-C4:0ACP) + Malonyl-[acyl-carrier protein] -> CO2 + 3 Oxohexanoyl acyl carrier protein + ACP in the cytosol. butyryl acyl carrier protein malonyl acyl carrier protein C acyltransferase decarboxylating (EC 2.3.1.179, 2.3.1.180, 2.3.1.41), encoded by Aliivibrio_salmonicida_A_NWS_MAG_00012__testmultiplegenomes.RAST.CDS.1956 or Aliivibrio_salmonicida_A_NWS_MAG_00012__testmultiplegenomes.RAST.CDS.2651 or (Aliivibrio_salmonicida_A_NWS_MAG_00012__testmultiplegenomes.RAST.CDS.607 or Aliivibrio_salmonicida_A_NWS_MAG_00012__testmultiplegenomes.RAST.CDS.2593) or Aliivibrio_salmonicida_A_NWS_MAG_00012__testmultiplegenomes.RAST.CDS.2654 or Aliivibrio_salmonicida_A_NWS_MAG_00012__testmultiplegenomes.RAST.CDS.2006.
- NADP+ + 3 Hydroxyhexanoyl acp <-> NADPH + 3 Oxohexanoyl acyl carrier protein in the cytosol. 3R 3 Hydroxyhexanoyl acyl carrier protein NADP plus oxidoreductase (EC 1.1.1.100, 2.3.1.85, 2.3.1.86), encoded by Aliivibrio_salmonicida_A_NWS_MAG_00012__testmultiplegenomes.RAST.CDS.2652 or Aliivibrio_salmonicida_A_NWS_MAG_00012__testmultiplegenomes.RAST.CDS.609.
- Decanoyl-ACP (n-C10:0ACP) + Malonyl-[acyl-carrier protein] -> CO2 + 3 Oxododecanoyl acyl carrier protein + ACP in the cytosol. Decanoyl acyl carrier protein malonyl acyl carrier protein C acyltransferase decarboxylating (EC 2.3.1.179, 2.3.1.180, 2.3.1.41), encoded by Aliivibrio_salmonicida_A_NWS_MAG_00012__testmultiplegenomes.RAST.CDS.1956 or (Aliivibrio_salmonicida_A_NWS_MAG_00012__testmultiplegenomes.RAST.CDS.607 or Aliivibrio_salmonicida_A_NWS_MAG_00012__testmultiplegenomes.RAST.CDS.2593) or Aliivibrio_salmonicida_A_NWS_MAG_00012__testmultiplegenomes.RAST.CDS.2654 or Aliivibrio_salmonicida_A_NWS_MAG_00012__testmultiplegenomes.RAST.CDS.2006.
- NADP+ + 3 Hydroxydodecanoyl acyl carrier protein <-> NADPH + 3 Oxododecanoyl acyl carrier protein in the cytosol. 3R 3 Hydroxydodecanoyl acyl carrier protein NADP plus oxidoreductase (EC 1.1.1.100, 2.3.1.85, 2.3.1.86), encoded by Aliivibrio_salmonicida_A_NWS_MAG_00012__testmultiplegenomes.RAST.CDS.609.
- H+ + Hexanoyl-ACP (n-C6:0ACP) + Malonyl-[acyl-carrier protein] -> CO2 + 3 Oxooctanoyl acyl carrier protein + ACP in the cytosol. hexanoyl acyl carrier protein malonyl acyl carrier protein C acyltransferase decarboxylating (EC 2.3.1.179, 2.3.1.180, 2.3.1.41), encoded by Aliivibrio_salmonicida_A_NWS_MAG_00012__testmultiplegenomes.RAST.CDS.1956 or Aliivibrio_salmonicida_A_NWS_MAG_00012__testmultiplegenomes.RAST.CDS.2651 or (Aliivibrio_salmonicida_A_NWS_MAG_00012__testmultiplegenomes.RAST.CDS.607 or Aliivibrio_salmonicida_A_NWS_MAG_00012__testmultiplegenomes.RAST.CDS.2593) or Aliivibrio_salmonicida_A_NWS_MAG_00012__testmultiplegenomes.RAST.CDS.2654 or Aliivibrio_salmonicida_A_NWS_MAG_00012__testmultiplegenomes.RAST.CDS.2006.
- NADP+ + 3 Hydroxyoctanoyl acyl carrier protein <-> H+ + NADPH + 3 Oxooctanoyl acyl carrier protein in the cytosol. 3R 3 Hydroxyoctanoyl acyl carrier protein NADP plus oxidoreductase (EC 1.1.1.100, 2.3.1.85, 2.3.1.86), encoded by Aliivibrio_salmonicida_A_NWS_MAG_00012__testmultiplegenomes.RAST.CDS.2652 or Aliivibrio_salmonicida_A_NWS_MAG_00012__testmultiplegenomes.RAST.CDS.609.
- Acetyl-CoA + Malonyl-[acyl-carrier protein] -> CO2 + CoA + Acetoacetyl-ACP in the cytosol. FabH (EC 2.3.1.180), encoded by Aliivibrio_salmonicida_A_NWS_MAG_00012__testmultiplegenomes.RAST.CDS.611.
- ATP + CoA + Hexadecanoate (n-C16:0) -> H+ + Diphosphate + AMP + Palmitoyl-CoA (n-C16:0CoA) in the cytosol. Palmitate CoA ligase AMP forming (EC 6.2.1.3), encoded by Aliivibrio_salmonicida_A_NWS_MAG_00012__testmultiplegenomes.RAST.CDS.92 or Aliivibrio_salmonicida_A_NWS_MAG_00012__testmultiplegenomes.RAST.CDS.2584 or Aliivibrio_salmonicida_A_NWS_MAG_00012__testmultiplegenomes.RAST.CDS.100 or Aliivibrio_salmonicida_A_NWS_MAG_00012__testmultiplegenomes.RAST.CDS.2021.
- 2 H+ + NADH + Trans-Tetradec-2-enoyl-[acyl-carrier protein] -> NAD+ + Myristoyl-ACP (n-C14:0ACP) in the cytosol. Tetradecanoyl acyl carrier protein malonyl CoA C acyltransferasedecarboxylating oxoacyl and enoyl reducing (EC 1.3.1.9, 2.3.1.86), encoded by Aliivibrio_salmonicida_A_NWS_MAG_00012__testmultiplegenomes.RAST.CDS.1747.
- 3R 3 Hydroxybutanoyl acyl carrier protein <-> H2O + But-2-enoyl-[acyl-carrier protein] in the cytosol. 3R 3 Hydroxybutanoyl acyl carrier protein hydro lyase (EC 4.2.1.58), encoded by Aliivibrio_salmonicida_A_NWS_MAG_00012__testmultiplegenomes.RAST.CDS.314.
- 2 H+ + NADH + But-2-enoyl-[acyl-carrier protein] -> NAD+ + Butyryl-ACP (n-C4:0ACP) in the cytosol. Butyryl acyl carrier protein malonyl CoA C acyltransferasedecarboxylating oxoacyl and enoyl reducing (EC 1.3.1.9, 2.3.1.86), encoded by Aliivibrio_salmonicida_A_NWS_MAG_00012__testmultiplegenomes.RAST.CDS.1747.
- 3 Hydroxyhexanoyl acp <-> H2O + Trans Hex 2 enoyl acp in the cytosol. 3R 3 Hydroxybutanoyl acyl carrier protein hydro lyase (EC 2.3.1.85, 2.3.1.86, 4.2.1.58), encoded by Aliivibrio_salmonicida_A_NWS_MAG_00012__testmultiplegenomes.RAST.CDS.314.
- H+ + NADH + Trans Hex 2 enoyl acp -> NAD+ + Hexanoyl-ACP (n-C6:0ACP) in the cytosol. Hexanoyl acyl carrier protein malonyl CoA C acyltransferasedecarboxylating oxoacyl and enoyl reducing (EC 1.3.1.9, 2.3.1.86), encoded by Aliivibrio_salmonicida_A_NWS_MAG_00012__testmultiplegenomes.RAST.CDS.1747.
- 3 Hydroxydodecanoyl acyl carrier protein <-> H2O + Trans Dodec 2 enoyl acyl carrier protein in the cytosol. 3R 3 Hydroxybutanoyl acyl carrier protein hydro lyase (EC 2.3.1.85, 2.3.1.86, 4.2.1.58), encoded by Aliivibrio_salmonicida_A_NWS_MAG_00012__testmultiplegenomes.RAST.CDS.314.
- 2 H+ + NADH + Trans Dodec 2 enoyl acyl carrier protein -> NAD+ + Dodecanoyl-ACP (n-C12:0ACP) in the cytosol. Dodecanoyl acyl carrier protein malonyl CoA C acyltransferasedecarboxylating oxoacyl and enoyl reducing (EC 1.3.1.9, 2.3.1.86), encoded by Aliivibrio_salmonicida_A_NWS_MAG_00012__testmultiplegenomes.RAST.CDS.1747.
- 3R 3 Hydroxypalmitoyl acyl carrier protein <-> H2O + Trans-Hexadec-2-enoyl-[acyl-carrier protein] in the cytosol. 3R 3 Hydroxypalmitoyl acyl carrier protein hydro lyase (EC 2.3.1.85, 2.3.1.86, 4.2.1.61), encoded by Aliivibrio_salmonicida_A_NWS_MAG_00012__testmultiplegenomes.RAST.CDS.314.
- H+ + NADH + Trans-Hexadec-2-enoyl-[acyl-carrier protein] -> NAD+ + Palmitoyl-ACP (n-C16:0ACP) in the cytosol. Hexadecanoyl acyl carrier protein malonyl CoA C acyltransferasedecarboxylating oxoacyl and enoyl reducing (EC 1.3.1.9, 2.3.1.86), encoded by Aliivibrio_salmonicida_A_NWS_MAG_00012__testmultiplegenomes.RAST.CDS.1747.
- 3R 3 Hydroxydecanoyl acyl carrier protein -> H2O + H+ + Trans Dec 2 enoyl acyl carrier protein in the cytosol. 3R 3 Hydroxybutanoyl acyl carrier protein hydro lyase (EC 2.3.1.85, 2.3.1.86, 4.2.1.58), encoded by unknown gene.
- 2 H+ + NADH + Trans Dec 2 enoyl acyl carrier protein -> NAD+ + Decanoyl-ACP (n-C10:0ACP) in the cytosol. Decanoyl acyl carrier protein malonyl CoA C acyltransferasedecarboxylating oxoacyl and enoyl reducing (EC 1.3.1.9, 2.3.1.86), encoded by Aliivibrio_salmonicida_A_NWS_MAG_00012__testmultiplegenomes.RAST.CDS.1747.
- 3 Hydroxyoctanoyl acyl carrier protein <-> H2O + Trans Oct 2 enoyl acp in the cytosol. 3R 3 Hydroxybutanoyl acyl carrier protein hydro lyase (EC 2.3.1.85, 2.3.1.86, 4.2.1.58), encoded by Aliivibrio_salmonicida_A_NWS_MAG_00012__testmultiplegenomes.RAST.CDS.314.
- H+ + NADH + Trans Oct 2 enoyl acp -> NAD+ + Octanoyl-ACP (n-C8:0ACP) in the cytosol. Octanoyl acyl carrier protein malonyl CoA C acyltransferasedecarboxylating oxoacyl and enoyl reducing (EC 1.3.1.9, 2.3.1.86), encoded by Aliivibrio_salmonicida_A_NWS_MAG_00012__testmultiplegenomes.RAST.CDS.1747.